pelargonidin_model (AndrasHartmann/OptPipe): Exchange and demand reactions
Organism: an organism or community that the file does not name
4 reactions.

Boundary reactions, extracellular, leaves the system: L-Homoserine.

Boundary reactions, extracellular, both ways: Phosphate; malt.

Boundary reactions, cytoplasm, leaves the system: Coenzyme A.